Nitrogen metabolism in Escherichia coli DEC14B
Subsystem of AGORA2 Escherichia coli DEC14B, a genome-scale metabolic model of Escherichia coli DEC14B, version 2.01. It holds 7 reactions and 6 genes.

1. carbamate hydro-lyase, EC 4.2.1.104
   Cyanate + Water => Carbamate  (cytosol)
   Genes: WP_000616241.1 or BE76_RS21355

2. carbamate hydro-lyase, EC 4.2.1.104
   Carbamate + 2 proton <=> Carbon dioxide + Ammonium  (cytosol)
   Genes: WP_000616241.1 or BE76_RS21355

3. Cyanate C-N-lyase
   Cyanate + proton + Bicarbonate <=> Carbamate + Carbon dioxide  (cytosol)
   Genes: BE76_RS21355 or WP_000616241.1

4. NADH:hydroxylamine oxidoreductase
   Water + Nicotinamide adenine dinucleotide + Ammonium <=> 2 proton + Hydroxylamine + Nicotinamide adenine dinucleotide - reduced  (cytosol)
   Genes: WP_000458818.1 or BE76_RS17900

5. nitric oxide dioxygenase, EC 1.14.12.17
   Nicotinamide adenine dinucleotide - reduced + 2 Nitric oxide + 2 O2 => proton + Nicotinamide adenine dinucleotide + 2 Nitrate  (cytosol)
   Genes: 868202.3.3123_88.peg

6. nitric oxide dioxygenase, EC 1.14.12.17
   Nicotinamide adenine dinucleotide phosphate - reduced + 2 Nitric oxide + 2 O2 => proton + Nicotinamide adenine dinucleotide phosphate + 2 Nitrate  (cytosol)
   Genes: 868202.3.3123_88.peg

7. Ureidoglycolate hydrolase, EC 3.5.3.19
   Water + 2 proton + (-)-Ureidoglycolate => Carbon dioxide + glyoxylate + 2 Ammonium  (cytosol)
   Genes: BE76_RS20555

Genes: WP_000616241.1, BE76_RS21355, WP_000458818.1, BE76_RS17900, 868202.3.3123_88.peg, BE76_RS20555